Transport, vacuole in Yarrowia lipolytica
Subsystem of Genome-scale model of Yarrowia lipolytica W29 (yhong075-sketch/iyali26_gem), a genome-scale metabolic model of Yarrowia lipolytica. It holds 29 reactions and 17 genes.

- glutathione [cytoplasm] → glutathione [vacuole]. glutathione transport (EC 7.4.2.10), encoded by COBRAProtein774 or YALI1_D31719g or YALI1_A20558g or YALI1_A17289g or YALI1_C25190g or COBRAProtein773 or YALI1_F39426g or COBRAProtein601 or YALI1_F15961g. Closed in the default model.
- glycogen [cytoplasm] → glycogen [vacuole]. glycogen vacuolar 'transport' via autophagy, no gene assigned. Closed in the default model.
- D-glucose [cytoplasm] → D-glucose [vacuole]. glucose transport, vacuolar, no gene assigned. Closed in the default model.
- phosphate [cytoplasm] → phosphate [vacuole]. phosphate transport, no gene assigned. Closed in the default model.
- trehalose [cytoplasm] → trehalose [vacuole]. trehalose vacuolar transport, no gene assigned. Closed in the default model.
- H2O [cytoplasm] → H2O [vacuole]. water diffusion, no gene assigned. Closed in the default model.
- Ala-Gly [cytoplasm] ⇌ Ala-Gly [vacuole]. Ala-Gly transport via proton antiport, no gene assigned.
- L-alanine [cytoplasm] ⇌ L-alanine [vacuole]. L-alanine transport (vacuole), no gene assigned.
- L-asparagine [cytoplasm] + H+_p+1 [vacuole] → H+_p+1 [cytoplasm] + L-asparagine [vacuole]. L-asparagine transport, encoded by YALI1_F37658g. Closed in the default model.
- H+_p+1 [vacuole] + L-asparagine [vacuole] → H+_p+1 [cytoplasm] + L-asparagine [cytoplasm]. L-aspartate transport, encoded by COBRAProtein791. Closed in the default model.
- spermidine [cytoplasm] + H+_p+1 [vacuole] + 2 H+_p+1 [cytoplasm] → spermidine [vacuole]. spermidine transport, encoded by YALI1_A15624g or YALI1_F10342g. Closed in the default model.
- H+_p+1 [cytoplasm] → H+_p+1 [vacuole]. H+ diffusion, no gene assigned. Closed in the default model.
- H+_p+1 [vacuole] + L-aspartate [vacuole] → H+_p+1 [cytoplasm] + L-aspartate [cytoplasm]. L-aspartate transport, encoded by YALI1_D14670g. Closed in the default model.
- H+_p+1 [cytoplasm] + Gly-Asp [cytoplasm] ⇌ H+_p+1 [vacuole] + Gly-Asp [vacuole]. Gly-Asp transport via proton antiport, no gene assigned.
- H+_p+1 [vacuole] + L-glutamate [vacuole] → H+_p+1 [cytoplasm] + L-glutamate [cytoplasm]. L-glutamate transport, encoded by YALI1_D14670g. Closed in the default model.
- H+_p+1 [cytoplasm] + Gly_Glu [cytoplasm] ⇌ H+_p+1 [vacuole] + Gly_Glu [vacuole]. Gly-glu transport via proton antiport, no gene assigned.
- L-glutamine [cytoplasm] + H+_p+1 [vacuole] → H+_p+1 [cytoplasm] + L-glutamine [vacuole]. L-glutamine transport, encoded by YALI1_F37658g. Closed in the default model.
- H+_p+1 [vacuole] + L-glutamine [vacuole] → H+_p+1 [cytoplasm] + L-glutamine [cytoplasm]. L-glutamine transport, encoded by COBRAProtein791. Closed in the default model.
- H+_p+1 [cytoplasm] + L-glycine [cytoplasm] ⇌ H+_p+1 [vacuole] + L-glycine [vacuole]. Glycine transport (vacuole), no gene assigned.
- L-isoleucine [cytoplasm] + H+_p+1 [vacuole] → H+_p+1 [cytoplasm] + L-isoleucine [vacuole]. L-isoleucine transport, encoded by YALI1_F37658g.
- H+_p+1 [vacuole] + L-isoleucine [vacuole] → H+_p+1 [cytoplasm] + L-isoleucine [cytoplasm]. L-isoleucine transport, encoded by COBRAProtein795 or COBRAProtein791. Closed in the default model.
- H+_p+1 [cytoplasm] + L-proline [cytoplasm] ⇌ H+_p+1 [vacuole] + L-proline [vacuole]. proline transport (vacuole), no gene assigned.
- L-leucine [cytoplasm] + H+_p+1 [vacuole] → H+_p+1 [cytoplasm] + L-leucine [vacuole]. L-leucine transport, vacuoluar, encoded by YALI1_F37658g. Closed in the default model.
- H+_p+1 [vacuole] + L-leucine [vacuole] → H+_p+1 [cytoplasm] + L-leucine [cytoplasm]. L-leucine transport, vacuoluar, encoded by COBRAProtein791 or COBRAProtein795. Closed in the default model.
- L-tyrosine [cytoplasm] + H+_p+1 [vacuole] → H+_p+1 [cytoplasm] + L-tyrosine [vacuole]. L-tyrosine transport, encoded by YALI1_E21478g or YALI1_F37658g. Closed in the default model.
- H+_p+1 [vacuole] + L-tyrosine [vacuole] → H+_p+1 [cytoplasm] + L-tyrosine [cytoplasm]. L-tyrosine transport, encoded by COBRAProtein791 or COBRAProtein795. Closed in the default model.
- putrescine [cytoplasm] + H+_p+1 [vacuole] → H+_p+1 [cytoplasm] + putrescine [vacuole]. putrescine transport, encoded by YALI1_A15624g or YALI1_F10342g. Closed in the default model.
- spermine [cytoplasm] + H+_p+1 [vacuole] → H+_p+1 [cytoplasm] + spermine [vacuole]. spermine transport, encoded by YALI1_B27564g or YALI1_A15624g or YALI1_F10342g. Closed in the default model.
- H2O + Gly_Glu → L-glutamate + L-glycine in the vacuole. cytosol nonspecific dipeptidase, no gene assigned.

Genes: COBRAProtein774, YALI1_D31719g, YALI1_A20558g, YALI1_A17289g, YALI1_C25190g, COBRAProtein773, YALI1_F39426g, COBRAProtein601, YALI1_F15961g, YALI1_F37658g, COBRAProtein791, YALI1_D14670g, COBRAProtein795, YALI1_E21478g, YALI1_A15624g, YALI1_F10342g, YALI1_B27564g